Valine Biosynthesis (SMP0403772, PW415202)

Organism: Escherichia coli IAI1
Category: Metabolite Pathway / Metabolic
Propagated by homology from SMP0000832

Summary
The pathway of valine biosynthesis starts with pyruvic acid interacting with a hydrogen ion through a acetolactate synthase / acetohydroxybutanoate synthase or a acetohydroxybutanoate synthase / acetolactate synthase resulting in the release of carbon dioxide and (S)-2-acetolactate. The latter compound then interacts with a hydrogen ion through an NADPH driven acetohydroxy acid isomeroreductase resulting in the release of a NADP and an (R) 2,3-dihydroxy-3-methylvalerate. The latter compound is then dehydrated by a dihydroxy acid dehydratase resulting in the release of water and isovaleric acid. Isovaleric acid interacts with an L-glutamic acid through a Valine Transaminase resulting in a oxoglutaric acid and an L-valine. L-valine is then transported into the periplasmic space through a L-valine efflux transporter.

References
PMID 6308579, PMID 1630901, PMID 9278503, PMID 2989782, PMID 2989781, PMID 7686882, PMID 3897211, PMID 392469, PMID 3550695, PMID 3003115, PMID 1379743, PMID 7771772, PMID 3315862, PMID 9205837, PMID 16738553, PMID 15919996